Terpenoid backbone biosynthesis in Methanococcus maripaludis (strain C7 / ATCC BAA-1331)
Subsystem of Path2Models BMID000000141190, a genome-scale metabolic model of Methanococcus maripaludis (strain C7 / ATCC BAA-1331). It holds 12 reactions and 15 genes.
The model assigns no subsystems; reactions are grouped by the KEGG pathway of their KEGG reaction, so a group may be only a fragment of its pathway. Arrows are two-way because the pipeline did not curate directions.

- H(+) + CoA + (3S)-3-hydroxy-3-methylglutaryl-CoA(5-) <=> acetoacetyl-CoA(4-) + H2O + acetyl-CoA(4-) in the intracellular. acetyl-CoA:acetoacetyl-CoA C-acetyltransferase (thioester-hydrolysing, carboxymethyl-forming) (EC 2.3.3.10, 4.1.3.5), encoded by MmarC7_0458. KEGG R01978.
- CoA + acetoacetyl-CoA(4-) <=> 2 acetyl-CoA(4-) in the intracellular. Acetyl-CoA:acetyl-CoA C-acetyltransferase (EC 2.3.1.16, 2.3.1.9), encoded by MmarC7_0459. KEGG R00238.
- H(+) + (R)-5-phosphonatomevalonate(3-) + ADP <=> ATP + (R)-mevalonate in the intracellular. ATP:(R)-mevalonate 5-phosphotransferase (EC 2.7.1.36), encoded by MmarC7_0580 or MetaCyc_GHHL_588_MONOMER. KEGG R02245.
- 2 H(+) + (3S)-3-hydroxy-3-methylglutaryl-CoA(5-) + 2 NADPH <=> CoA + (R)-mevalonate + 2 NADP(+) in the intracellular. (R)-Mevalonate:NADP+ oxidoreductase (CoA acylating) (EC 1.1.1.34), encoded by MmarC7_1086. KEGG R02082.
- 2 H(+) + 2 NADH(2-) + (3S)-3-hydroxy-3-methylglutaryl-CoA(5-) <=> CoA + (R)-mevalonate + 2 NAD(+) in the intracellular. (R)-Mevalonate:NAD+ oxidoreductase (CoA-acetylating) (EC 1.1.1.88), encoded by MmarC7_1086. KEGG R02081.
- H(+) + Geranylgeranyl diphosphate + 3 NADPH <=> 3 NADP(+) + Phytyl diphosphate in the intracellular. geranylgeranyl reductase (EC 1.3.1.83), encoded by MetaCyc_GHHL_474_MONOMER or MetaCyc_GHHL_1431_MONOMER. KEGG R02063.
- Dimethylallyl diphosphate <=> Isopentenyl diphosphate in the intracellular. Isopentenyl-diphosphate delta3-delta2-isomerase (EC 5.3.3.2), encoded by MmarC7_1040 or MetaCyc_GHHL_1069_MONOMER. KEGG R01123.
- Dimethylallyl diphosphate + Isopentenyl diphosphate <=> Geranyl diphosphate + diphosphate(3-) in the intracellular. GPPSYN-RXN (EC 2.5.1.1, 2.5.1.10, 2.5.1.29), encoded by MmarC7_1042. KEGG R01658.
- Geranyl diphosphate + Isopentenyl diphosphate <=> diphosphate(3-) + Farnesyl diphosphate in the intracellular. Geranyl-diphosphate:isopentenyl-diphosphate geranyltrans-transferase (EC 2.5.1.1, 2.5.1.10, 2.5.1.29), encoded by MmarC7_1042. KEGG R02003.
- Farnesyl diphosphate + Isopentenyl diphosphate <=> diphosphate(3-) + Geranylgeranyl diphosphate in the intracellular. trans,trans-Farnesyl-diphosphate:isopentenyl-diphosphate farnesyltranstransferase (EC 2.5.1.29), encoded by MmarC7_1042. KEGG R02061.
- H(+) + Geranylgeranyl diphosphate + 7 Isopentenyl diphosphate <=> 7 diphosphate(3-) + tritrans,heptacis-undecaprenyl diphosphate in the intracellular. geranylgeranyl-diphosphate:isopentenyl-diphosphate cistransferase (adding 7 isopentenyl units) (EC 2.5.1.89), encoded by MmarC7_0590. KEGG R09730.
- Farnesyl diphosphate + 8 Isopentenyl diphosphate <=> 8 diphosphate(3-) + Undecaprenyl diphosphate in the intracellular. (2E,6E)-farnesyl-diphosphate:isopentenyl-diphosphate cistransferase (adding 8 isopentenyl units) (EC 2.5.1.31), encoded by MetaCyc_GHHL_223_MONOMER or MetaCyc_GHHL_224_MONOMER or MetaCyc_GHHL_227_MONOMER or MetaCyc_GHHL_598_MONOMER. KEGG R06447.

Genes: MmarC7_0459, MmarC7_0458, MmarC7_0580, MetaCyc_GHHL_588_MONOMER, MmarC7_1086, MmarC7_1040, MetaCyc_GHHL_1069_MONOMER, MmarC7_1042, MmarC7_0590, MetaCyc_GHHL_474_MONOMER, MetaCyc_GHHL_1431_MONOMER, MetaCyc_GHHL_223_MONOMER, MetaCyc_GHHL_224_MONOMER, MetaCyc_GHHL_227_MONOMER, MetaCyc_GHHL_598_MONOMER